One subsystem of salmonella.xml.me (danielhyduke/cobrapy), a genome-scale metabolic model of Salmonella enterica subsp. enterica serovar Typhimurium str. LT2: 8 reactions and 9 genes.

- Isocitrate → Succinate + Glyoxylate in the cytoplasm. Isocitrate lyase (EC 4.1.3.1), encoded by aceA.
- Acetyl-CoA + H2O + Glyoxylate → L-Malate + H + Coenzyme-A in the cytoplasm. malate synthase (EC 2.3.3.9), encoded by aceB.
- Nicotinamide-adenine-dinucleotide + L-Malate → CO2 + Pyruvate + Nicotinamide-adenine-dinucleotide--reduced in the cytoplasm. malic enzyme NAD (EC 1.1.1.38, 1.1.1.39), encoded by sfcA.
- Nicotinamide-adenine-dinucleotide-phosphate + L-Malate → Nicotinamide-adenine-dinucleotide-phosphate--reduced + Pyruvate + CO2 in the cytoplasm. malic enzyme NADP (EC 1.1.1.40), encoded by maeB.
- Diphosphate + H2O → H + 2 Phosphate in the cytoplasm. inorganic diphosphatase (EC 3.6.1.1), encoded by ppa or ppx or surE.
- Inorganic-triphosphate + H2O → Phosphate + H + Diphosphate in the cytoplasm. inorganic triphosphatase (EC 3.6.1.25), encoded by surE or ppx.
- H2O + CO2 + Phosphoenolpyruvate → Oxaloacetate + H + Phosphate in the cytoplasm. phosphoenolpyruvate carboxylase (EC 4.1.1.31), encoded by ppc.
- Oxaloacetate + ATP → CO2 + ADP + Phosphoenolpyruvate in the cytoplasm. phosphoenolpyruvate carboxykinase (EC 4.1.1.49), encoded by pckA.

Genes: aceA, aceB, sfcA, maeB, ppa, ppx, surE, ppc, pckA

Subsystem: Anaplerotic Reactions